Pathway: Phosphotransferase system (PTS) - Hydrogenophaga sp. ANAO-22
KEGG pathway hyda02060
Organism: Hydrogenophaga sp. ANAO-22 (Prokaryotes > Bacteria > Betaproteobacteria > Hydrogenophaga)
Genes are placed on KEGG's reference pathway by orthology. The organism may not use every step.
Class: Environmental Information Processing > Membrane transport

Interactions and regulation (reference wiring, genes placed by orthology)
- Key: -> activation, -| inhibition, => induced expression, =| repressed expression, --- binding, -+- dissociation, ..> indirect effect, -/- lost interaction, ... state change.
- ptsP -> ABSY19_12485 [ptsH] (phosphorylation)
- ABSY19_12485 [ptsH] -> ABSY19_12490 [manXa] (phosphorylation)
- ABSY19_12490 [manXa] is linked to D-Mannose 6-phosphate (relation type not given)
- D-Mannose is linked to ABSY19_12490 [manXa] (relation type not given)
- Nitrogen is linked to ABSY19_15805 [ptsN] (relation type not given)

Genes
- ptsP (ABSY19_12480): (GenBank) phosphoenolpyruvate--protein phosphotransferase [K08483; EC 2.7.3.9]
- ABSY19_12485: HPr family phosphocarrier protein [K02784]
- ABSY19_12490: PTS fructose transporter subunit IIA [K02793; EC 2.7.1.191]
- ABSY19_15805: PTS sugar transporter subunit IIA [K02806; EC 2.7.1.-]
